1262868.0 (lanl/friendlyNets): Peptidoglycan biosynthesis
Organism: Cryptobacterium sp. CAG:338
7 reactions and 5 genes.
The model file names no subsystems; reactions are grouped by the subsystem or pathway that their identifiers have in BiGG, VMH, KEGG or MetaCyc, so a group may be only a fragment of its pathway.

reaction | equation | compartment | EC | gene rule | PMID
UDP-N-acetylmuramoyl-L-alanyl-D-glutamyl-L-lysine:alanyl-D-alanine | Ala-Ala + UDP-N-acetylmuramoyl-L-alanyl-gamma-D-glutamyl-L-lysine + ATP => ADP + Phosphate + H+ + UDPMurAc(oyl-L-Ala-D-gamma-Glu-L-Lys-D-Ala-D-Ala) | cytosol | 6.3.2.10 | CDD77871.1 | -
UDPMurAc(oyl-L-Ala-D-gamma-Glu-L-Lys-D-Ala-D-Ala):undecaprenyl-phosphate phospho-N-acetylmuramoyl-pentapeptide-transferase | Undecaprenylphosphate + UDPMurAc(oyl-L-Ala-D-gamma-Glu-L-Lys-D-Ala-D-Ala) <=> MurAc(oyl-L-Ala-D-gamma-Glu-L-Lys-D-Ala-D-Ala)-diphospho- undecaprenol + UMP | cytosol | 2.7.8.13 | CDD77869.1 | -
UDP-N-acetylmuramoyl-L-alanyl-gamma-D-glutamyl-meso-2,6-diaminopimeloyl-D-alanyl-D-alanine:undecaprenyl-phosphate phospho-N-acetylmuramoyl-pentapeptide-transferase | UDP-N-acetylmuramoyl-L-alanyl-D-glutamyl-6-carboxy-L-lysyl-D-alanyl- D-alanine + Undecaprenylphosphate <=> UMP + Undecaprenyl-diphospho-N-acetylmuramoyl-L-alanyl-D-glutamyl-meso-2-6-diaminopimeloyl-D-alanyl-D-alanine | cytosol | 2.7.8.13 | CDD77869.1 | -
UDP-N-acetyl-D-glucosamine:undecaprenyl-diphospho-N-acetylmuramoyl-L-alanyl-gamma-D-glutamyl-meso-2,6-diaminopimeloyl-D-alanyl-D-alanine 4-beta-N-acetylglucosaminlytransferase | UDP-N-acetylglucosamine + Undecaprenyl-diphospho-N-acetylmuramoyl-L-alanyl-D-glutamyl-meso-2-6-diaminopimeloyl-D-alanyl-D-alanine <=> UDP + Undecaprenyl-diphospho-N-acetylmuramoyl--N-acetylglucosamine-L-ala-D-glu-meso-2-6-diaminopimeloyl-D-ala-D-ala | cytosol | 2.4.1.227 | CDD77866.1 | -
UDP-N-acetyl-D-glucosamine:N-acetyl-alpha-D-muramyl(oyl-L-Ala-gamma-D-Glu-L-Lys-D-Ala-D-Ala)-diphosphoundecaprenol 4-beta-N-acetylglucosaminlytransferase | UDP-N-acetylglucosamine + MurAc(oyl-L-Ala-D-gamma-Glu-L-Lys-D-Ala-D-Ala)-diphospho- undecaprenol <=> UDP + Undecaprenyl-diphospho-N-acetylmuramoyl-(N-acetylglucosamine)-L-alanyl-gamma-D-glutamyl-L-lysyl-D-alanyl-D-alanine | cytosol | 2.4.1.227 | CDD77866.1 | -
Undecaprenyl-diphospho-N-acetylmuramoyl-(N-acetylglucosamine)-L-alanyl-gamma-D-glutamyl-L-lysyl-D-alanyl-D-alanine:ammonia ligase (ADP-forming) | Undecaprenyl-diphospho-N-acetylmuramoyl-(N-acetylglucosamine)-L-alanyl-gamma-D-glutamyl-L-lysyl-D-alanyl-D-alanine + ATP + NH3 => Undecaprenyl-diphospho-N-acetylmuramoyl-(N-acetylglucosamine)-L-alanyl-D-isoglutaminyl-L-lysyl-D-alanyl-D-alanine + ADP + Phosphate + H+ | cytosol | 6.3.5.- | CDD76099.1 | -
Undecaprenyl-diphosphate phosphohydrolase | H2O + Bactoprenyl diphosphate => Phosphate + 2 H+ + Undecaprenylphosphate | cytosol | 3.6.1.27 | CDD75885.1 | -

Genes: CDD77866.1, CDD77869.1, CDD76099.1, CDD77871.1, CDD75885.1